iJSPcarbinolicus (Fxe/biomodels): Exchange and demand reactions
Organism: an organism or community that the file does not name
18 reactions.

Boundary reactions, extracellular space, both ways: R Acetoin C4H8O2; ala-D; ala-L; Antimonite Sb; Arsenate AsHO4; Arsenite AsH3O3; btd-RR; btd-SS; Butanol; fe3dc; Ferrichrome C24H38FeN9O11; glc-D; Glycol; lys-L; (R)-Pantothenate; ser-D; Sulfoacetate C2H2O5S; wo4.